O-Antigen nucleotide sugar biosynthesis - Streptococcus pyogenes MGAS1882 (serotype M59)
KEGG pathway stx00541
Organism: Streptococcus pyogenes MGAS1882 (serotype M59) (Prokaryotes > Bacteria > Bacilli > Streptococcus)
Projected from a reference pathway through KEGG orthologs, so not all of it need apply to this organism.
Only part of this genome's gene assignments is listed here.
Class: Metabolism > Glycan biosynthesis and metabolism

dTDP-L-Rha biosynthesis, Glc-1P => dTDP-L-Rha (module M00793, complete in this genome):
Step 1: D-Glucose 1-phosphate => dTDP-glucose. dTTP + D-Glucose 1-phosphate <=> Diphosphate + dTDP-glucose (R02328, EC 2.7.7.24). Catalysed by glucose-1-phosphate thymidylyltransferase: rfbA (MGAS1882_0759).
Step 2: dTDP-glucose => dTDP-4-oxo-6-deoxy-D-glucose. dTDP-glucose <=> dTDP-4-oxo-6-deoxy-D-glucose + H2O (R06513, EC 4.2.1.46). Catalysed by dTDP-glucose 4,6-dehydratase: rfbB (MGAS1882_0761).
Step 3: dTDP-4-oxo-6-deoxy-D-glucose <=> dTDP-4-dehydro-beta-L-rhamnose (R06514, EC 5.1.3.13). Catalysed by dTDP-4-dehydrorhamnose 3,5-epimerase: rfbC (MGAS1882_0760).
Step 4: dTDP-4-dehydro-beta-L-rhamnose => dTDP-L-rhamnose. dTDP-L-rhamnose + NADP+ <=> dTDP-4-dehydro-beta-L-rhamnose + NADPH + H+ (R02777, EC 1.1.1.133). Catalysed by dTDP-4-dehydrorhamnose reductase: rmlD (MGAS1882_0626).

Further reactions:
- UDP-glucose => UDP-glucuronate. UDP-glucose + H2O + 2 NAD+ <=> UDP-glucuronate + 2 NADH + 2 H+ (R00286, EC 1.1.1.22). Catalysed by UDPglucose 6-dehydrogenase: MGAS1882_0475, hasB (MGAS1882_1775).
- N-Acetylneuraminate => N-Acetyl-D-mannosamine. N-Acetylneuraminate <=> N-Acetyl-D-mannosamine + Pyruvate (R01811, EC 4.1.3.3). Catalysed by N-acetylneuraminate lyase: nanA (MGAS1882_0244).
- D-Glucose 1-phosphate <=> UDP-glucose. UTP + D-Glucose 1-phosphate <=> Diphosphate + UDP-glucose (R00289, EC 2.7.7.9). Catalysed by UTP--glucose-1-phosphate uridylyltransferase: MGAS1882_0220, hasC (MGAS1882_1776).
- N-Acetyl-alpha-D-glucosamine 1-phosphate => UDP-N-acetyl-alpha-D-glucosamine. UTP + N-Acetyl-alpha-D-glucosamine 1-phosphate <=> Diphosphate + UDP-N-acetyl-alpha-D-glucosamine (R00416, EC 2.7.7.23). Catalysed by bifunctional UDP-N-acetylglucosamine pyrophosphorylase / glucosamine-1-phosphate N-acetyltransferase: glmU (MGAS1882_0392).

Modules complete in this genome:
- dTDP-L-Rha biosynthesis, Glc-1P => dTDP-L-Rha (M00793)
